One subsystem of SRR9206447.asm1 (Gibbons-Lab/2021_microbiome_course_data), a genome-scale metabolic model of an organism or community that the file does not name: 47 reactions and 19 genes.
The model file names no subsystems; reactions are grouped by the subsystem or pathway that their identifiers have in BiGG, VMH, KEGG or MetaCyc, so a group may be only a fragment of its pathway.

- AMP + Inorganic triphosphate ⇌ ADP + Diphosphate in the cytosol. Adenylate kinase (Inorganic triphosphate) (EC 2.7.4.3), encoded by k141_98_112. MetaNetX MNXR95451.
- AMP + Inorganic triphosphate ⇌ ADP + Diphosphate in the cytosol. Adenylate kinase (Inorganic triphosphate), encoded by k141_98_112.
- 5-amino-1-(5-phospho-D-ribosyl)imidazole + ATP + Bicarbonate → 5-amino-1-(5-phospho-D-ribosyl)imidazole-4-carboxylate + ADP + H+ + Phosphate in the cytosol. NCAIR synthetase and NCAIR mutase, encoded by k141_16_3.
- L-Aspartate + Carbamoyl phosphate → N-Carbamoyl-L-aspartate + H+ + Phosphate in the cytosol. Aspartate carbamoyltransferase, encoded by k141_104_66.
- ATP + Pyridoxamine → ADP + Pyridoxamine 5'-phosphate + H+ in the cytosol. ATP pyridoxal 5'-phosphotransferase, encoded by k141_24_440.
- Cytidine + DTTP ⇌ CMP + DTDP + H+ in the cytosol. DTTP cytidine 5'-phosphotransferase, encoded by k141_86_80.
- CMP + H2O + H+ → Ammonium + UMP in the cytosol. CMP deaminase (EC 3.5.4.12), encoded by k141_13_77 or k141_20_38. MetaNetX MNXR96803.
- ATP + Ammonium + UTP → ADP + CTP + 2 H+ + Phosphate in the cytosol. CTP synthase  NH3 (EC 6.3.4.2), encoded by k141_44_66. Rhea 16597, 16598; KEGG R00571; MetaNetX MNXR96944.
- ATP + Cytidine → ADP + CMP + H+ in the cytosol. Cytidine kinase (ATP), encoded by k141_86_80.
- Cytidine + GTP → CMP + GDP + H+ in the cytosol. Cytidine kinase (GTP), encoded by k141_86_80.
- Cytidine + DGTP ⇌ CMP + DGDP + H+ in the cytosol. Cytidylate kinase (dCMP,dGTP), encoded by k141_86_80.
- Cytidine + DATP → CMP + DADP + H+ in the cytosol. DATP cytidine 5'-phosphotransferase, encoded by k141_86_80.
- DATP + Uridine → DADP + UMP + H+ in the cytosol. DATP uridine 5'-phosphotransferase, encoded by k141_86_80.
- Cytidine + DCTP → CMP + DCDP + H+ in the cytosol. DCTP cytidine 5'-phosphotransferase, encoded by k141_86_80.
- DGTP + Uridine → DGDP + UMP + H+ in the cytosol. DGTP uridine 5'-phosphotransferase, encoded by k141_86_80.
- (S)-Dihydroorotate + Nicotinamide adenine dinucleotide → H+ + Nicotinamide adenine dinucleotide - reduced + Orotate in the cytosol. Dihydoorotic acid dehydrogenase NAD, encoded by k141_24_28 or (k141_24_124 and k141_24_125).
- ATP + Deoxyribose → 2-Deoxy-D-ribose 5-phosphate + ADP + H+ in the cytosol. Deoxyribokinase, encoded by k141_94_44.
- DTTP + Uridine → DTDP + UMP + H+ in the cytosol. DTTP uridine 5'-phosphotransferase, encoded by k141_86_80.
- Cytidine + DUTP → CMP + DUDP + H+ in the cytosol. DUTP cytidine 5'-phosphotransferase, encoded by k141_86_80.
- DUTP + Uridine → DUDP + UMP + H+ in the cytosol. DUTP uridine 5'-phosphotransferase, encoded by k141_86_80.
- ATP + L-Glutamate + TRNA (Glu) → AMP + L-Glutamyl-tRNA(Glu) + Diphosphate in the cytosol. Glutamyl-tRNA synthetase, encoded by k141_35_15.
- 5-Methylcytosine + H2O + H+ → Ammonium + Thymine in the cytosol. 5-Methylcytosine aminohydrolase (EC 3.5.4.1), encoded by k141_27_106. Rhea 30759, 30760; KEGG R01411; MetaNetX MNXR101425.
- DITP(4-) + H2O → DIMP C10H12N4O7P + Diphosphate + H+ in the cytosol. Nucleoside triphosphate pyrophosphorylase (ditp), encoded by k141_68_39.
- H2O + XTP → Diphosphate + Xanthosine 5'-phosphate + H+ in the cytosol. Nucleoside triphosphate pyrophosphorylase (xtp), encoded by k141_68_39.
- DGTP + H2O → DGMP + Diphosphate + H+ in the cytosol. Nucleoside triphosphate pyrophosphorylase (dgtp), encoded by k141_68_39.
- GTP + H2O → GMP + Diphosphate + H+ in the cytosol. Nucleoside triphosphate pyrophosphorylase (gtp), encoded by k141_68_39.
- H2O + UTP → Diphosphate + UMP + H+ in the cytosol. Nucleoside triphosphate pyrophosphorylase (utp), encoded by k141_68_39.
- H2O + ITP → IMP + Diphosphate + H+ in the cytosol. Nucleoside triphosphate pyrophosphorylase (itp), encoded by k141_68_39.
- Adenosine + Phosphate ⇌ Adenine + Alpha-D-Ribose 1-phosphate in the cytosol. Purine-nucleoside phosphorylase (Adenosine), encoded by k141_81_170.
- Deoxyadenosine + Phosphate ⇌ 2-Deoxy-D-ribose 1-phosphate + Adenine in the cytosol. Purine-nucleoside phosphorylase (Deoxyadenosine), encoded by k141_81_170.
- Deoxyuridine + Phosphate ⇌ 2-Deoxy-D-ribose 1-phosphate + Uracil in the cytosol. Deoxyuridine phosphorylase, encoded by k141_81_170.
- Deoxyguanosine + Phosphate ⇌ 2-Deoxy-D-ribose 1-phosphate + Guanine in the cytosol. Purine-nucleoside phosphorylase (Deoxyguanosine), encoded by k141_81_170.
- Deoxyinosine + Phosphate ⇌ 2-Deoxy-D-ribose 1-phosphate + Hypoxanthine in the cytosol. Purine-nucleoside phosphorylase (Deoxyinosine), encoded by k141_81_170.
- Inosine + Phosphate ⇌ Hypoxanthine + Alpha-D-Ribose 1-phosphate in the cytosol. Purine-nucleoside phosphorylase (Inosine), encoded by k141_81_170.
- Phosphate + Xanthosine ⇌ Alpha-D-Ribose 1-phosphate + Xanthine in the cytosol. Purine-nucleoside phosphorylase (Xanthosine), encoded by k141_81_170.
- Cytidine + Phosphate ⇌ Cytosine + Alpha-D-Ribose 1-phosphate in the cytosol. Pyrimidine-nucleoside phosphorylase (cytosine), no gene assigned.
- Guanosine + Phosphate → Guanine + Alpha-D-Ribose 1-phosphate in the cytosol. Purine-nucleoside phosphorylase (Guanosine), encoded by k141_81_170.
- ATP + Thymidine → ADP + DTMP + H+ in the cytosol. Thymidine kinase (ATP:thymidine), encoded by k141_27_67.
- Cytidine + UTP → CMP + UDP + H+ in the cytosol. UTP cytidine 5'-phosphotransferase, encoded by k141_86_80.
- DCTP + Uridine → DCDP + UMP + H+ in the cytosol. DCTP uridine 5'-phosphotransferase, encoded by k141_86_80.
- Uridine + UTP → UDP + UMP + H+ in the cytosol. UTP uridine 5'-phosphotransferase, encoded by k141_86_80.
- ATP + Uridine → ADP + UMP + H+ in the cytosol. Uridine kinase (ATP:Uridine), encoded by k141_86_80.
- GTP + Uridine → GDP + UMP + H+ in the cytosol. Uridine kinase (GTP:Uridine), encoded by k141_86_80.
- ITP + Uridine → IDP + UMP + H+ in the cytosol. Uridine kinase (ITP:Uridine), encoded by k141_86_80.
- Cytidine + ITP → CMP + IDP + H+ in the cytosol. ITP cytidine 5'-phosphotransferase, encoded by k141_123_227.
- ATP + Deoxyuridine → ADP + DUMP + H+ in the cytosol. Deoxyuridine kinase (ATP:Deoxyuridine), encoded by k141_27_67.
- DUMP + H2O → Deoxyuridine + Phosphate in the cytosol. 5'-nucleotidase (dUMP), encoded by k141_27_67 or k141_85_13.

Genes: k141_98_112, k141_16_3, k141_104_66, k141_24_440, k141_86_80, k141_13_77, k141_20_38, k141_44_66, k141_24_28, k141_24_124, k141_24_125, k141_94_44, k141_27_67, k141_81_170, k141_35_15, k141_27_106, k141_85_13, k141_68_39, k141_123_227

Subsystem: Nucleotide Metabolism